Cardiolipin Biosynthesis CL(18:0/16:1(9Z)/22:5(7Z,10Z,13Z,16Z,19Z)/18:0) (SMP0093474, PW094495)

Organism: Rattus norvegicus
Category: Metabolic

Description:
Cardiolipin (CL) is an important component of the inner mitochondrial membrane where it constitutes about 20% of the total lipid composition. It is essential for the optimal function of numerous enzymes that are involved in mitochondrial energy metabolism (Wikipedia). Cardiolipin biosynthesis occurs mainly in the mitochondria, but there also exists an alternative synthesis route for CDP-diacylglycerol that takes place in the endoplasmic reticulum. This second route may supplement this pathway. All membrane-localized enzymes are coloured dark green in the image. First, dihydroxyacetone phosphate (or glycerone phosphate) from glycolysis is used by the cytosolic enzyme glycerol-3-phosphate dehydrogenase [NAD(+)] to synthesize sn-glycerol 3-phosphate. Second, the mitochondrial outer membrane enzyme glycerol-3-phosphate acyltransferase esterifies an acyl-group to the sn-1 position of sn-glycerol 3-phosphate to form 1-acyl-sn-glycerol 3-phosphate (lysophosphatidic acid or LPA). Third, the enzyme 1-acyl-sn-glycerol-3-phosphate acyltransferase converts LPA into phosphatidic acid (PA or 1,2-diacyl-sn-glycerol 3-phosphate) by esterifying an acyl-group to the sn-2 position of the glycerol backbone. PA is then transferred to the inner mitochondrial membrane to continue cardiolipin synthesis. Fourth, magnesium-dependent phosphatidate cytidylyltransferase catalyzes the conversion of PA into CDP-diacylglycerol. Fifth, CDP-diacylglycerol--glycerol-3-phosphate 3-phosphatidyltransferase synthesizes phosphatidylglycerophosphate (PGP). Sixth, phosphatidylglycerophosphatase and protein-tyrosine phosphatase dephosphorylates PGP to form phosphatidylglycerol (PG). Last, cardiolipin synthase catalyzes the synthesis of cardiolipin by transferring a phosphatidyl group from a second CDP-diacylglycerol to PG. It requires a divalent metal cation cofactor.

Steps:
1. NADH + Dihydroxyacetone phosphate + Hydrogen Ion => NAD + Glycerol 3-phosphate; catalysed by Glycerol-3-phosphate dehydrogenase [NAD(+)], cytoplasmic (Gpd1l)
2. Stearoyl-CoA + Glycerol 3-phosphate => Coenzyme A + LPA(18:0/0:0); catalysed by Glycerol-3-phosphate acyltransferase 2, mitochondrial (Gpat2)
3. LPA(18:0/0:0) + Palmitoleyl-CoA => Coenzyme A + PA(18:0/16:1(9Z)); catalysed by 1-acylglycerol-3-phosphate O-acyltransferase 1
4. Transport: PA(18:0/16:1(9Z)) [Mitochondrial Outer Membrane] => PA(18:0/16:1(9Z)) [Mitochondrial Inner Membrane]
5. Cytidine triphosphate + PA(18:0/16:1(9Z)) => Pyrophosphate + CDP-DG(18:0/16:1(9Z)); catalysed by Phosphatidate cytidylyltransferase (Cds2); EC 2.7.7.41
6. CDP-DG(18:0/16:1(9Z)) + Glycerol 3-phosphate => Cytidine monophosphate + PGP(18:0/16:1(9Z)); catalysed by CDP-diacylglycerol--glycerol-3-phosphate 3-phosphatidyltransferase (Pgs1); EC 2.7.8.5
7. Water + PGP(18:0/16:1(9Z)) => PG(18:0/16:1(9Z)) + Phosphate; catalysed by Phosphatidylglycerophosphatase and protein-tyrosine phosphatase 1 (Ptpmt1)
8. CDP-DG(22:5(7Z,10Z,13Z,16Z,19Z)/18:0) + PG(18:0/16:1(9Z)) => Cytidine monophosphate + CL(18:0/16:1(9Z)/22:5(7Z,10Z,13Z,16Z,19Z)/18:0); catalysed by Cardiolipin synthase (CMP-forming) (Crls1)

Linked pathways:
Glycolysis via Dihydroxyacetone phosphate

Proteins:
Phosphatidate cytidylyltransferase (Cds2, G3V8W2); Phosphatidylglycerophosphatase and protein-tyrosine phosphatase 1 (Ptpmt1, G3V7B6); CDP-diacylglycerol--glycerol-3-phosphate 3-phosphatidyltransferase (Pgs1, D4A5W8); Cardiolipin synthase (CMP-forming) (Crls1, Q5U2V5); Glycerol-3-phosphate dehydrogenase [NAD(+)] (Gpd1l, D3ZAP9); Glycerol-3-phosphate acyltransferase 2, mitochondrial (Gpat2, D3ZI76); 1-acylglycerol-3-phosphate O-acyltransferase 1

Metabolites:
CDP-DG(18:0/16:1(9Z)); CDP-DG(22:5(7Z,10Z,13Z,16Z,19Z)/18:0); CL(18:0/16:1(9Z)/22:5(7Z,10Z,13Z,16Z,19Z)/18:0); Coenzyme A; Cytidine monophosphate; Cytidine triphosphate; Dihydroxyacetone phosphate; Glycerol 3-phosphate; Hydrogen Ion; LPA(18:0/0:0); NAD; NADH; PA(18:0/16:1(9Z)); PG(18:0/16:1(9Z)); PGP(18:0/16:1(9Z)); Palmitoleyl-CoA; Phosphate; Pyrophosphate; Stearoyl-CoA; Water